KBase model GCF_000219605.1: Lipopolysaccharide biosynthesis
Organism: Stutzerimonas stutzeri
18 reactions and 11 genes.
The model file names no subsystems; reactions are grouped by the subsystem or pathway that their identifiers have in BiGG, VMH, KEGG or MetaCyc, so a group may be only a fragment of its pathway.

- H2O + Phosphoenolpyruvate + D-Arabinose5-phosphate → Phosphate + 3-Deoxy-D-manno-octulosonate8-phosphate in the cytosol. phosphoenolpyruvate:D-arabinose-5-phosphate C-(1-carboxyvinyl)transferase (phosphate-hydrolysing, 2-carboxy-2-oxoethyl-forming) (EC 2.5.1.55, 4.1.2.16), encoded by PSTAB_RS07290. KEGG R03254.
- H2O + 3-Deoxy-D-manno-octulosonate8-phosphate → Phosphate + KDO in the cytosol. 3-Deoxy-D-manno-octulosonate-8-phosphate 8-phosphohydrolase (EC 3.1.3.45), encoded by PSTAB_RS04705. KEGG R03350.
- CTP + KDO → PPi + H+ + CMP-KDO in the cytosol. CTP:3-deoxy-D-manno-octulosonate cytidylyltransferase (EC 2.7.7.38), encoded by PSTAB_RS12990. KEGG R03351.
- CMP-KDO + Lipid IV(A) → CMP + H+ + KDO-lipid IV(A) in the cytosol. CMP-3-deoxy-D-manno-oct-2-ulosonate:lipid IVA 3-deoxy-D-manno-oct-2-ulosonate transferase (EC 2.4.99.12), no gene assigned. KEGG R04658.
- CMP-KDO + KDO-lipid IV(A) → CMP + H+ + kdo2-lipid iva in the cytosol. CMP-3-deoxy-D-manno-oct-2-ulosonate:(KDO)-lipid IVA 3-deoxy-D-manno-oct-2-ulosonate transferase (EC 2.4.99.13), no gene assigned. KEGG R06285.
- kdo2-lipid iva + Dodecanoyl-ACP → Lauroyl-KDO2-lipid IV(A) + ACP in the cytosol. Endotoxin Synthesis (lauroyl transferase) (EC 2.3.1.-, 2.3.1.241), encoded by PSTAB_RS06770 and PSTAB_RS00090. KEGG R05146.
- Lauroyl-KDO2-lipid IV(A) + Myristoyl-ACP → kdo2-lipid a + ACP in the cytosol. Endotoxin Synthesis (myristoyl transferase) (EC 2.3.1.-), no gene assigned. KEGG R05075.
- UDP-N-acetylglucosamine + H+ + HMA → UDP-3-O-(beta-hydroxymyristoyl)-N-acetylglucosamine + ACP in the cytosol. (R)-3-Hydroxytetradecanoly-[acyl-carrier-protein]:UDP-N-acetyl-glucosamine 3-O-(3-hydroxytetradecanoyl)transferase (EC 2.3.1.129), encoded by PSTAB_RS07255. KEGG R04567.
- H2O + UDP-3-O-(beta-hydroxymyristoyl)-N-acetylglucosamine ⇌ Acetate + UDP-3-O-(beta-hydroxymyristoyl)-D-glucosamine in the cytosol. UDP-3-O-[(3R)-3-hydroxymyristoyl]-N-acetylglucosamine amidohydrolase (EC 3.5.1.108), encoded by PSTAB_RS04975. KEGG R04587.
- UDP-3-O-(beta-hydroxymyristoyl)-D-glucosamine + HMA → UDP-2,3-bis(3-hydroxytetradecanoyl)glucosamine + ACP in the cytosol. (3R)-3-hydroxymyristoyl-[acyl-carrier protein]:UDP-3-O-[(3R)-3-hydroxymyristoyl]-alpha-D-glucosamine N-acetyltransferase (EC 2.3.1.191), encoded by PSTAB_RS07245. KEGG R04550.
- UDP-2,3-bis(3-hydroxytetradecanoyl)glucosamine + Lipid X ⇌ UDP + Lipid A disaccharide in the cytosol. UDP-2,3-bis(3-hydroxytetradecanoyl)glucosamine:2,3-bis-(3-hydroxytetradecanoyl)-alpha-D-glucosaminyl-1-phosphate 2,3-bis(3-hydroxytetradecanoyl)-glucosaminyltransferase (EC 2.4.1.182), encoded by PSTAB_RS07260. KEGG R04606.
- ATP + Lipid A disaccharide ⇌ ADP + H+ + Lipid IV(A) in the cytosol. ATP:2,3,2',3'-tetrakis(3-hydroxytetradecanoyl)-D-glucosaminyl-beta-D-1,6-glucosaminyl-alpha-phosphate 4-O'-phosphotransferase (EC 2.7.1.130), encoded by PSTAB_RS13000. KEGG R04657.
- H2O + UDP-2,3-bis(3-hydroxytetradecanoyl)glucosamine → 2 H+ + UMP + Lipid X in the cytosol. UDP-2,3-bis[(3R)-3-hydroxymyristoyl]-alpha-D-glucosamine 2,3-bis[(3R)-3-hydroxymyristoyl]-beta-D-glucosaminyl 1-phosphate phosphohydrolase (EC 3.6.1.54), encoded by PSTAB_RS09710. KEGG R04549.
- Sedoheptulose7-phosphate → D-Glycero-D-manno-heptose7-phosphate in the cytosol. D-glycero-beta-D-manno-heptose-7-phosphate aldose-ketose-isomerase (EC 5.3.1.28), no gene assigned. KEGG R09768.
- ATP + D-Glycero-D-manno-heptose7-phosphate → ADP + H+ + D-Glycero-D-manno-heptose1-7-bisphosphate in the cytosol. ATP:D-glycero-beta-D-manno-heptose 7-phosphate 1-phosphotransferase (EC 2.7.1.167), no gene assigned. KEGG R05646.
- H2O + D-Glycero-D-manno-heptose1-7-bisphosphate → Phosphate + D-Glycero-D-manno-heptose1-phosphate in the cytosol. D-glycero-beta-D-manno-heptose 1,7-bisphosphate 7-phosphohydrolase (EC 3.1.3.82), no gene assigned. KEGG R05647.
- ATP + D-Glycero-D-manno-heptose1-phosphate → PPi + ADP-D-glycero-D-manno-heptose in the cytosol. ATP:D-glycero-beta-D-manno-heptose 1-phosphate adenylyltransferase (EC 2.7.7.70), no gene assigned. KEGG R05644.
- ADP-D-glycero-D-manno-heptose → ADP-L-glycero-D-manno-heptose in the cytosol. ADP-D-glycero-D-manno-heptose 6-epimerase (EC 5.1.3.20), no gene assigned. KEGG R05176.